Citrate cycle (TCA cycle) in an organism or community that the file does not name
Subsystem of MEint3864_SEED_model (joshamilton/Hamilton_acI_2017), a genome-scale metabolic model of an organism or community that the file does not name. It holds 10 reactions and 11 genes.
The model file names no subsystems; reactions are grouped by the subsystem or pathway that their identifiers have in BiGG, VMH, KEGG or MetaCyc, so a group may be only a fragment of its pathway.

reaction | equation | compartment | EC | gene rule | PMID
Isocitrate:NADP+ oxidoreductase (decarboxylating) | NADP + Isocitrate <-> H+ + Oxalosuccinate + NADPH | cytosol_0 | 1.1.1.42 | MEint3864_CDS_905 | -
Oxalosuccinate:NADP+ oxidoreductase (decarboxylating) | H+ + Oxalosuccinate -> CO2 + 2-Oxoglutarate | cytosol_0 | 1.1.1.42 | MEint3864_CDS_905 | -
2-Oxoglutarate:Thiamin diphosphate 2-oxidoreductase(decarboxylating | H+ + 2-Oxoglutarate + TPP -> 3-Carboxy-1-hydroxypropyl-ThPP + CO2 | cytosol_0 | 1.2.4.2 | MEint3864_CDS_1319 | -
3-Carboxy-1-hydroxypropyl-ThPP:lipoamde | Lipoamide + 3-Carboxy-1-hydroxypropyl-ThPP <-> S-Succinyldihydrolipoamide + TPP | cytosol_0 | 1.2.4.2 | MEint3864_CDS_1319 | -
(S)-malate:NAD+ oxidoreductase | L-Malate + NAD <-> H+ + Oxaloacetate + NADH | cytosol_0 | 1.1.1.37 | MEint3864_CDS_906 or MEint3864_CDS_1586 | -
Citrate oxaloacetate-lyase ((pro-3S)-CH2COO- -> acetyl-CoA) | Oxaloacetate + H2O + Acetyl-CoA -> Citrate + H+ + CoA | cytosol_0 | 2.3.3.1 | MEint3864_CDS_1491 or MEint3864_CDS_1099 | -
citrate hydro-lyase | Citrate <-> cis-Aconitate + H2O | cytosol_0 | 4.2.1.3 | unknown gene and (MEint3864_CDS_1310 or MEint3864_CDS_996) | -
isocitrate hydro-lyase | Isocitrate <-> cis-Aconitate + H2O | cytosol_0 | 4.2.1.3 | unknown gene and (MEint3864_CDS_1310 or MEint3864_CDS_996) | -
(S)-Malate hydro-lyase | L-Malate <-> H2O + Fumarate | cytosol_0 | 4.2.1.2 | MEint3864_CDS_1337 | -
Succinate:CoA ligase (ADP-forming) | Succinate + ATP + CoA <-> Succinyl-CoA + Phosphate + ADP | cytosol_0 | 6.2.1.4 | MEint3864_CDS_911 and MEint3864_CDS_910 | -